glucosinolate biosynthesis from tyrosine in an organism or community that the file does not name
Subsystem of filtered-Reactions.tbl (DriesClose/Validation-PaRMMoSaHN), a genome-scale metabolic model of an organism or community that the file does not name. It holds 7 reactions and 5 genes.

1. L-Cysteine hydrogen-sulfide-lyase (deaminating; pyruvate-forming) (rxn00566_c0), EC 4.4.1.1, 4.2.1.15
   H2O + L-Cysteine → H+ + Pyruvate + NH3 + H2S  (cytosol)
   Genes: BCPNCO_00570 or BCPNCO_02180 or BCPNCO_02185 or BCPNCO_04915 or BCPNCO_14250
   KEGG R00782; MetaNetX MNXR96994

2. L-Cystine L-Cysteine-lyase (deaminating) (rxn01735_c0), EC 4.4.1.1, 4.2.1.15
   H2O + L-Cystine ⇌ Pyruvate + NH3 + Thiocysteine  (cytosol)
   Genes: BCPNCO_00570 or BCPNCO_02180 or BCPNCO_02185 or BCPNCO_04915 or BCPNCO_14250
   KEGG R02408; MetaNetX MNXR96943

3. Cystathionine L-homocysteine-lyase (deaminating) (rxn00950_c0), EC 4.4.1.13, 4.4.1.6, 4.4.1.8
   H2O + Cystathionine → Pyruvate + NH3 + Homocysteine  (cytosol)
   Genes: BCPNCO_00570 or BCPNCO_02185 or BCPNCO_04915 or BCPNCO_14250

4. Selenocystathionine L-homocysteine-lyase (deaminating) (rxn03379_c0), EC 4.4.1.13, 4.4.1.6, 4.4.1.8
   H2O + Selenocystathionine → Pyruvate + NH3 + Selenohomocysteine  (cytosol)
   Genes: BCPNCO_00570 or BCPNCO_02185 or BCPNCO_04915 or BCPNCO_14250
   KEGG R04941; MetaNetX MNXR104316

5. S-Alkyl-L-cysteine alkylthiol-lyase (deaminating) (rxn06282_c0), EC 4.4.1.13, 4.4.1.6, 4.4.1.8
   H2O + H+ + S-Alkyl-L-cysteine → Pyruvate + NH3 + Alkyl thiol  (cytosol)
   Genes: BCPNCO_00570 or BCPNCO_02185 or BCPNCO_04915 or BCPNCO_14250
   KEGG R02953; MetaNetX MNXR107849

6. RS-CH2-CH(NH3+)COO- thiol-lyase (deaminating) (rxn06404_c0), EC 4.4.1.13, 4.4.1.6, 4.4.1.8
   H2O + H+ + S-Aryl-L-cysteine → Pyruvate + NH3 + RSH  (cytosol)
   Genes: BCPNCO_00570 or BCPNCO_02185 or BCPNCO_04915 or BCPNCO_14250
   KEGG R03528; MetaNetX MNXR108231

7. L-cystathionine L-homocysteine-lyase (deaminating; pyruvate-forming) (rxn15166_c0), EC 4.4.1.13, 4.4.1.6, 4.4.1.8
   H2O + (2R)-2-azaniumyl-4-{[(2R)-2-azaniumyl-2-carboxylatoethyl]sulfanyl}butanoate → Pyruvate + NH3 + Homocysteine  (cytosol)
   Genes: BCPNCO_00570 or BCPNCO_02185 or BCPNCO_04915 or BCPNCO_14250